One subsystem of mutant_purE (IdunBurgos/SteadierCom-Case-Studies), a genome-scale metabolic model of an organism or community that the file does not name: 232 reactions and 231 genes.
The model file names no subsystems; reactions are grouped by the subsystem or pathway that their identifiers have in BiGG, VMH, KEGG or MetaCyc, so a group may be only a fragment of its pathway.

1. Phosphopentomutase, EC 5.4.2.7, 5.4.2.2
   Alpha-D-Ribose 1-phosphate ⇌ Alpha-D-Ribose 5-phosphate  (cytosol)
   Genes: deoB

2. Ribose 5-phosphate phosphatase
   H2O + Alpha-D-Ribose 5-phosphate → Phosphate + D-Ribose  (cytosol)
   Genes: ybiV or yqaB or umpH or yfbT or yidA

3. Ribokinase, EC 2.7.1.15
   ATP + D-Ribose → ADP + H+ + Alpha-D-Ribose 5-phosphate  (cytosol)
   Genes: rbsK

4. Arabinose-5-phosphate isomerase, EC 5.3.1.13
   D-Ribulose 5-phosphate ⇌ D-Arabinose 5-phosphate  (cytosol)
   Genes: kdsD or srlQ

5. L-rhamnose isomerase, EC 5.3.1.14
   L-Rhamnose → L-Rhamnulose  (cytosol)
   Genes: rhaA Closed in the default model.

6. Rhamnulokinase, EC 2.7.1.5
   ATP + L-Rhamnulose → ADP + H+ + L-Rhamnulose 1-phosphate  (cytosol)
   Genes: rhaB Closed in the default model.

7. Rhamnulose-1-phosphate aldolase, EC 4.1.2.19
   L-Rhamnulose 1-phosphate → Dihydroxyacetone phosphate + L-Lactaldehyde  (cytosol)
   Genes: rhaD Closed in the default model.

8. Tagatose-bisphosphate aldolase, EC 4.1.2.40
   D-Tagatose 1,6-biphosphate ⇌ Dihydroxyacetone phosphate + Glyceraldehyde 3-phosphate  (cytosol)
   Genes: (kbaZ and kbaY) or (gatZ and gatY)

9. Glycerol-3-phosphate dehydrogenase (NADP), EC 1.1.1.94
   Glycerol 3-phosphate + Nicotinamide adenine dinucleotide phosphate ⇌ Dihydroxyacetone phosphate + H+ + Nicotinamide adenine dinucleotide phosphate - reduced  (cytosol)
   Genes: gpsA

10. L-fuculose 1-phosphate aldolase, EC 4.1.2.17
   L-Fuculose 1-phosphate ⇌ Dihydroxyacetone phosphate + L-Lactaldehyde  (cytosol)
   Genes: ygbL or fucA

11. Alkaline phosphatase, EC 3.1.3.2, 3.1.3.1
   Dihydroxyacetone phosphate + H2O → Dihydroxyacetone + Phosphate  (cytosol)
   Genes: yqaB

12. Dihydroxyacetone phosphotransferase, EC 2.7.1.121
   Dihydroxyacetone + Phosphoenolpyruvate → Dihydroxyacetone phosphate + Pyruvate  (cytosol)
   Genes: dhaK and dhaM and ptsI and ptsH and dhaL

13. 2-dehydro-3-deoxy-6-phosphogalactonate aldolase, EC 4.1.2.21, 4.1.2.55
   2-Dehydro-3-deoxy-D-galactonate 6-phosphate ⇌ Glyceraldehyde 3-phosphate + Pyruvate  (cytosol)
   Genes: dgoA

14. Glyceraldehyde-3-phosphate phosphatase
   Glyceraldehyde 3-phosphate + H2O → D-Glyceraldehyde + Phosphate  (cytosol)
   Genes: yniC

15. Alcohol dehydrogenase (glycerol), EC 1.1.1.72, 1.1.1.21
   D-Glyceraldehyde + H+ + Nicotinamide adenine dinucleotide - reduced ⇌ Glycerol + Nicotinamide adenine dinucleotide  (cytosol)
   Genes: adhP or adhE

16. Glycerol kinase, EC 2.7.1.30
   ATP + Glycerol → ADP + Glycerol 3-phosphate + H+  (cytosol)
   Genes: glpK

17. Glycerol-3-phosphatase, EC 3.1.3.2, 3.1.3.21
   Glycerol 3-phosphate + H2O → Glycerol + Phosphate  (cytosol)
   Genes: ybiV or umpH

18. Glycerol dehydrogenase, EC 1.1.1.6
   Glycerol + Nicotinamide adenine dinucleotide → Dihydroxyacetone + H+ + Nicotinamide adenine dinucleotide - reduced  (cytosol)
   Genes: gldA

19. Methylisocitrate lyase, EC 4.1.3.30
   Methylisocitrate ⇌ Pyruvate + Succinate  (cytosol)
   Genes: prpB

20. 2-dehydro-3-deoxy-D-arabinonate Aldolase
   2-dehydro-3-deoxy-D-arabinonate ⇌ Glycolaldehyde + Pyruvate  (cytosol)
   Genes: yjhH or yagE

21. 2-keto-3-deoxy-L-rhamnonate aldolase
   2-dehydro-3-deoxy-L-rhamnonate ⇌ L-Lactaldehyde + Pyruvate  (cytosol)
   Genes: rhmA

22. Lacaldehyde reductase (S-propane-1,2-diol forming), EC 1.1.1.77
   H+ + L-Lactaldehyde + Nicotinamide adenine dinucleotide - reduced ⇌ (S)-Propane-1,2-diol + Nicotinamide adenine dinucleotide  (cytosol)
   Genes: fucO

23. Lactaldehyde dehydrogenase, EC 1.2.1.22
   H2O + L-Lactaldehyde + Nicotinamide adenine dinucleotide → 2 H+ + L-Lactate + Nicotinamide adenine dinucleotide - reduced  (cytosol)
   Genes: aldA

24. Lacaldehyde reductase (S-propane-1,2-diol forming)
   H+ + L-Lactaldehyde + Nicotinamide adenine dinucleotide phosphate - reduced → (S)-Propane-1,2-diol + Nicotinamide adenine dinucleotide phosphate  (cytosol)
   Genes: yahK

25. Propanoyl-CoA: succinate CoA-transferase, EC 2.8.3.1
   Propanoyl-CoA + Succinate → Propionate (n-C3:0) + Succinyl-CoA  (cytosol)
   Genes: scpC

26. Acetate-CoA ligase (ADP-forming), EC 6.2.1.13
   ATP + Coenzyme A + Propionate (n-C3:0) → ADP + Phosphate + Propanoyl-CoA  (cytosol)
   Genes: acs or prpE

27. Phosphate acetyltransferase, EC 2.3.1.8, 2.3.1.222
   Phosphate + Propanoyl-CoA → Coenzyme A + Propanoyl phosphate  (cytosol)
   Genes: pta

28. Propionate kinase, EC 2.7.2.15
   ADP + Propanoyl phosphate ⇌ ATP + Propionate (n-C3:0)  (cytosol)
   Genes: tdcD

29. 2-methylcitrate synthase, EC 2.3.3.5
   H2O + Oxaloacetate + Propanoyl-CoA → 2-Methylcitrate + Coenzyme A + H+  (cytosol)
   Genes: prpC

30. 2-methylcitrate dehydratase, EC 4.2.1.79
   2-Methylcitrate → Cis-2-Methylaconitate + H2O  (cytosol)
   Genes: prpD

31. 2-methylisocitrate dehydratase, EC 4.2.1.99
   Cis-2-Methylaconitate + H2O ⇌ Methylisocitrate  (cytosol)
   Genes: acnB

32. Propanoyl-CoA:NADP+ 2-oxidoreductase, EC 1.3.1.-, 1.3.1.84
   Nicotinamide adenine dinucleotide phosphate + Propanoyl-CoA ⇌ H+ + Nicotinamide adenine dinucleotide phosphate - reduced + Propenoyl-CoA  (cytosol)
   Genes: acuI

33. Methylmalonyl-CoA mutase
   Succinyl-CoA → (S)-Methylmalonyl-CoA  (cytosol)
   Genes: scpA

34. Methylmalonyl-CoA decarboxylase, EC 4.1.1.9, 4.1.1.41
   H+ + (S)-Methylmalonyl-CoA → CO2 + Propanoyl-CoA  (cytosol)
   Genes: scpB

35. L(+)-tartrate dehydratase, EC 4.2.1.32
   L-tartrate → H2O + Oxaloacetate  (cytosol)
   Genes: ttdB and ttdA

36. D-mannonate hydrolyase, EC 4.2.1.8
   D-Mannonate → 2-Dehydro-3-deoxy-D-gluconate + H2O  (cytosol)
   Genes: uxuA

37. 2-dehydro-3-deoxygluconokinase, EC 2.7.1.45, 2.7.1.178
   2-Dehydro-3-deoxy-D-gluconate + ATP → 2-Dehydro-3-deoxy-D-gluconate 6-phosphate + ADP + H+  (cytosol)
   Genes: kdgK

38. Altronate hydrolase, EC 4.2.1.7
   D-Altronate → 2-Dehydro-3-deoxy-D-gluconate + H2O  (cytosol)
   Genes: uxaA

39. Phosphomannomutase, EC 5.4.2.8
   D-Mannose 1-phosphate ⇌ D-Mannose 6-phosphate  (cytosol)
   Genes: cpsG

40. Mannose-6-phosphate isomerase, EC 5.3.1.8
   D-Mannose 6-phosphate ⇌ D-Fructose 6-phosphate  (cytosol)
   Genes: manA

41. Sorbitol-6-phosphate dehydrogenase, EC 1.1.1.140
   Nicotinamide adenine dinucleotide + D-Sorbitol 6-phosphate ⇌ D-Fructose 6-phosphate + H+ + Nicotinamide adenine dinucleotide - reduced  (cytosol)
   Genes: srlD

42. Mannitol-1-phosphate 5-dehydrogenase, EC 1.1.1.17
   D-Mannitol 1-phosphate + Nicotinamide adenine dinucleotide ⇌ D-Fructose 6-phosphate + H+ + Nicotinamide adenine dinucleotide - reduced  (cytosol)
   Genes: mtlD

43. D-fructose 6-phosphate phosphatase
   D-Fructose 6-phosphate + H2O → D-Fructose + Phosphate  (cytosol)
   Genes: ybiV or yidA or yqaB or yfbT or yigL

44. Xylose isomerase, EC 5.3.1.5
   D-Glucose ⇌ D-Fructose  (cytosol)
   Genes: xylA

45. Hexokinase (D-fructose:ATP), EC 2.7.1.1, 2.7.1.4
   ATP + D-Fructose → ADP + D-Fructose 6-phosphate + H+  (cytosol)
   Genes: mak

46. Allulose 6-phosphate epimerase, EC 5.1.3.-
   Allulose 6-phosphate ⇌ D-Fructose 6-phosphate  (cytosol)
   Genes: alsE

47. Mannose 6-phosphate phosphatase
   H2O + D-Mannose 6-phosphate → D-Mannose + Phosphate  (cytosol)
   Genes: ybiV or yniC or yidA or yigL

48. Hexokinase (D-mannose:ATP), EC 2.7.1.1, 2.7.1.7
   ATP + D-Mannose → ADP + H+ + D-Mannose 6-phosphate  (cytosol)

49. UDPglucose 4-epimerase, EC 5.1.3.2
   UDPglucose ⇌ UDPgalactose  (cytosol)
   Genes: galE

50. UDPglucose--hexose-1-phosphate uridylyltransferase, EC 2.7.7.12
   Alpha-D-Galactose 1-phosphate + UDPglucose ⇌ D-Glucose 1-phosphate + UDPgalactose  (cytosol)
   Genes: galT

51. Phosphoglucomutase, EC 5.4.2.2, 5.4.2.8, 5.4.2.5
   D-Glucose 1-phosphate ⇌ D-Glucose 6-phosphate  (cytosol)
   Genes: yqaB or pgm or ycjU

52. Alpha,alpha-trehalose-phosphate synthase (UDP-forming), EC 2.4.1.15
   D-Glucose 6-phosphate + UDPglucose → H+ + Alpha,alpha'-Trehalose 6-phosphate + UDP  (cytosol)
   Genes: otsA

53. Trehalose-6-phosphate hydrolase, EC 3.2.1.93, 3.2.1.122
   H2O + Alpha,alpha'-Trehalose 6-phosphate → D-Glucose 6-phosphate + D-Glucose  (cytosol)
   Genes: treC

54. Fructoselysine phosphate deglycase
   Fructoselysine Phosphate + H2O ⇌ D-Glucose 6-phosphate + L-Lysine  (cytosol)
   Genes: frlB

55. D-glucose O-acetyltransferase, EC 2.3.1.79
   Acetyl-CoA + D-Glucose ⇌ 6-Acetyl-D-glucose + Coenzyme A  (cytosol)
   Genes: maa

56. Trehalose-phosphatase, EC 3.1.3.12
   H2O + Alpha,alpha'-Trehalose 6-phosphate → Phosphate + Trehalose  (cytosol)
   Genes: otsB

57. Alpha,alpha-trehalase, EC 3.2.1.28
   H2O + Trehalose → 2 D-Glucose  (cytosol)
   Genes: treF

58. Maltodextrin phosphorylase (maltoheptaose), EC 2.4.1.1
   Maltoheptaose + Phosphate ⇌ D-Glucose 1-phosphate + Maltohexaose  (cytosol)
   Genes: malP

59. Maltodextrin phosphorylase (maltohexaose), EC 2.4.1.1
   Maltohexaose + Phosphate ⇌ D-Glucose 1-phosphate + Maltopentaose  (cytosol)
   Genes: malP

60. Maltodextrin phosphorylase (maltopentaose), EC 2.4.1.1
   Maltopentaose + Phosphate ⇌ D-Glucose 1-phosphate + Maltotetraose  (cytosol)
   Genes: malP

61. Maltodextrin glucosidase (maltotetraose)
   H2O + Maltotetraose → D-Glucose + Maltotriose  (cytosol)
   Genes: malZ

62. Maltodextrin glucosidase (maltotriose), EC 3.2.1.20
   H2O + Maltotriose → D-Glucose + Maltose  (cytosol)
   Genes: malZ

63. Amylomaltase (maltopentaose), EC 2.4.1.25
   Maltose + Maltopentaose → D-Glucose + Maltohexaose  (cytosol)
   Genes: malQ

64. Maltodextrin glucosidase (maltohexaose), EC 3.2.1.20
   H2O + Maltohexaose → D-Glucose + Maltopentaose  (cytosol)
   Genes: malZ

65. Maltodextrin glucosidase (maltopentaose), EC 3.2.1.20, 3.2.1.74
   H2O + Maltopentaose → D-Glucose + Maltotetraose  (cytosol)
   Genes: malZ

66. Amylomaltase (maltotetraose), EC 2.4.1.25
   Maltose + Maltotetraose → D-Glucose + Maltopentaose  (cytosol)
   Genes: malQ

67. Amylomaltase (maltohexaose), EC 2.4.1.25
   Maltose + Maltohexaose → D-Glucose + Maltoheptaose  (cytosol)
   Genes: malQ

68. Maltodextrin glucosidase (maltoheptaose), EC 3.2.1.20
   H2O + Maltoheptaose → D-Glucose + Maltohexaose  (cytosol)
   Genes: malZ

69. Amylomaltase (maltotriose), EC 2.4.1.25
   Maltose + Maltotriose → D-Glucose + Maltotetraose  (cytosol)
   Genes: malQ

70. Maltose O-acetyltransferase, EC 2.3.1.79
   Acetyl-CoA + Maltose ⇌ Acetyl-maltose + Coenzyme A  (cytosol)
   Genes: maa

71. B-galactosidase, EC 3.2.1.23, 3.2.1.108
   H2O + Lactose → D-Galactose + D-Glucose  (cytosol)
   Genes: lacZ Closed in the default model.

72. Galactokinase, EC 2.7.1.6
   ATP + D-Galactose ⇌ ADP + Alpha-D-Galactose 1-phosphate + H+  (cytosol)
   Genes: galK

73. Xylose isomerase, EC 5.3.1.5
   D-Xylose ⇌ D-Xylulose  (cytosol)
   Genes: xylA

74. Xylulokinase, EC 2.7.1.17
   ATP + D-Xylulose → ADP + H+ + D-Xylulose 5-phosphate  (cytosol)
   Genes: araB or xylB

75. L-ribulose-phosphate 4-epimerase, EC 5.1.3.4
   L-Ribulose 5-phosphate ⇌ D-Xylulose 5-phosphate  (cytosol)
   Genes: araD or ulaF or sgbE

76. Aldehyde dehydrogenase (butanal, NAD)
   Butanal + H2O + Nicotinamide adenine dinucleotide → Butyrate (n-C4:0) + 2 H+ + Nicotinamide adenine dinucleotide - reduced  (cytosol)

77. Acetyl-CoA:butyrate-CoA transferase, EC 2.8.3.8
   Acetyl-CoA + Butyrate (n-C4:0) → Acetate + Butanoyl-CoA  (cytosol)
   Genes: atoA and atoD

78. Cinnamate dioxygenase, EC 1.14.12.19
   Trans-Cinnamate + H+ + Nicotinamide adenine dinucleotide - reduced + O2 → Cis-3-(3-carboxyethenyl)-3,5-cyclohexadiene-1,2-diol + Nicotinamide adenine dinucleotide  (cytosol)
   Genes: hcaD and hcaE and hcaC and hcaF

79. 2,3-dihydroxycinnamate dehydrogenase, EC 1.3.1.87
   Cis-3-(3-carboxyethenyl)-3,5-cyclohexadiene-1,2-diol + Nicotinamide adenine dinucleotide → 2,3-dihydroxicinnamic acid + H+ + Nicotinamide adenine dinucleotide - reduced  (cytosol)
   Genes: hcaB

80. 2,3-dihydroxycinnamate 1,2-dioxygenase, EC 1.13.11.16
   2,3-dihydroxicinnamic acid + O2 → H+ + 2-hydroxy-6-ketononatrienedioate  (cytosol)
   Genes: mhpB

81. 2-hydroxy-6-ketononotrienedioate hydrolase, EC 3.7.1.14
   H2O + 2-hydroxy-6-ketononatrienedioate → Fumarate + H+ + 2-Oxopent-4-enoate  (cytosol)
   Genes: mhpC

82. 2-oxopent-4-enoate hydratase, EC 4.2.1.80
   H2O + 2-Oxopent-4-enoate → 4-Hydroxy-2-oxopentanoate  (cytosol)
   Genes: mhpD

83. 4-hydroxy-2-oxopentanoate aldolase, EC 4.1.3.39, 4.1.2.n4
   4-Hydroxy-2-oxopentanoate → Acetaldehyde + Pyruvate  (cytosol)
   Genes: mhpE

84. Aldehyde dehydrogenase (acetaldehyde, NADP), EC 1.2.1.4, 1.2.1.-, 1.2.1.5
   Acetaldehyde + H2O + Nicotinamide adenine dinucleotide phosphate → Acetate + 2 H+ + Nicotinamide adenine dinucleotide phosphate - reduced  (cytosol)
   Genes: aldB or yqhD or yghA or ybbO or ahr

85. Galactitol-1-phosphate dehydrogenase, EC 1.1.1.251
   Galactitol 1-phosphate + Nicotinamide adenine dinucleotide ⇌ H+ + Nicotinamide adenine dinucleotide - reduced + D-Tagatose 6-phosphate  (cytosol)
   Genes: gatD

86. Phosphofructokinase, EC 2.7.1.11, 2.7.1.144, 2.7.1.56
   ATP + D-Tagatose 6-phosphate → ADP + H+ + D-Tagatose 1,6-biphosphate  (cytosol)
   Genes: pfkA

87. Mannonate oxidoreductase, EC 1.1.1.57
   D-Mannonate + Nicotinamide adenine dinucleotide ⇌ D-Fructuronate + H+ + Nicotinamide adenine dinucleotide - reduced  (cytosol)
   Genes: uxuB

88. Glucuronate isomerase (D-glucuronate), EC 5.3.1.12
   D-Glucuronate ⇌ D-Fructuronate  (cytosol)
   Genes: uxaC

89. Tagaturonate reductase, EC 1.1.1.58
   D-Altronate + Nicotinamide adenine dinucleotide ⇌ H+ + Nicotinamide adenine dinucleotide - reduced + D-Tagaturonate  (cytosol)
   Genes: uxaB

90. Glucuronate isomerase (D-galacturonate), EC 5.3.1.12
   D-Galacturonate ⇌ D-Tagaturonate  (cytosol)
   Genes: uxaC

91. Phosphoglycolate phosphatase, EC 3.1.3.18
   2-Phosphoglycolate + H2O → Glycolate + Phosphate  (cytosol)
   Genes: gph

92. Glycolate oxidase
   Glycolate + Ubiquinone-8 → Glyoxylate + Ubiquinol-8  (cytosol)
   Genes: glcD and glcE and glcF

93. Glycolate oxidase
   Glycolate + Menaquinone 8 → Glyoxylate + Menaquinol 8  (cytosol)
   Genes: glcD and glcE and glcF

94. Glycolate oxidase
   2-Demethylmenaquinone 8 + Glycolate → 2-Demethylmenaquinol 8 + Glyoxylate  (cytosol)
   Genes: glcD and glcE and glcF

95. 2,5-diketo-D-gluconate reductase (NADPH), EC 1.1.1.215
   2,5-diketo-D-gluconate + H+ + Nicotinamide adenine dinucleotide phosphate - reduced → 5-Dehydro-D-gluconate + Nicotinamide adenine dinucleotide phosphate  (cytosol)
   Genes: ghrB

96. L-idonate 5-dehydrogenase, EC 1.1.1.264, 1.1.1.366
   5-Dehydro-D-gluconate + H+ + Nicotinamide adenine dinucleotide - reduced ⇌ L-Idonate + Nicotinamide adenine dinucleotide  (cytosol)
   Genes: idnD

97. L-indonate 5-dehydrogenase (NADP), EC 1.1.1.264
   5-Dehydro-D-gluconate + H+ + Nicotinamide adenine dinucleotide phosphate - reduced → L-Idonate + Nicotinamide adenine dinucleotide phosphate  (cytosol)
   Genes: idnD

98. 5-dehydro-D-gluconate reductase, EC 1.1.1.69
   5-Dehydro-D-gluconate + H+ + Nicotinamide adenine dinucleotide phosphate - reduced → D-Gluconate + Nicotinamide adenine dinucleotide phosphate  (cytosol)
   Genes: idnO

99. Gluconokinase, EC 2.7.1.12
   ATP + D-Gluconate → 6-Phospho-D-gluconate + ADP + H+  (cytosol)
   Genes: gntK or idnK

100. Phosphogluconate phosphatase
   6-Phospho-D-gluconate + H2O → D-Gluconate + Phosphate  (cytosol)
   Genes: yieH or yqaB

101. 5-keto-D-gluconate 5-reductase
   D-Gluconate + Nicotinamide adenine dinucleotide ⇌ 5-Dehydro-D-gluconate + H+ + Nicotinamide adenine dinucleotide - reduced  (cytosol)
   Genes: kduD or idnO

102. Adenosine hydrolase, EC 3.2.2.8, 3.2.2.7, 3.2.2.1
   Adenosine + H2O → Adenine + D-Ribose  (cytosol)
   Genes: rihC

103. Fructose-1-phosphate kinase, EC 2.7.1.56
   ATP + D-Fructose 1-phosphate → ADP + D-Fructose 1,6-bisphosphate + H+  (cytosol)
   Genes: fruK

104. 2,3 dioxo-L-gulonate reductase, EC 1.1.1.130
   2,3-Dioxo-L-gulonate + H+ + Nicotinamide adenine dinucleotide - reduced → 3-Dehydro-L-gulonate + Nicotinamide adenine dinucleotide  (cytosol)
   Genes: yiaK

105. 3-keto-L-gulonate kinase, EC 2.7.1.53
   3-Dehydro-L-gulonate + ATP → 3-keto-L-gulonate-6-phosphate + ADP + H+  (cytosol)
   Genes: lyxK

106. 3-keto-L-gulonate 6-phosphate decarboxylase, EC 4.1.1.85
   3-keto-L-gulonate-6-phosphate + H+ → CO2 + L-Xylulose 5-phosphate  (cytosol)
   Genes: ulaD or sgbH

107. L-xylulose 5-phosphate 3-epimerase, EC 5.-.-.-, 5.1.3.22
   L-Xylulose 5-phosphate → L-Ribulose 5-phosphate  (cytosol)
   Genes: ulaE or sgbU

108. 2,5-diketo-D-gluconate reductase
   2,5-diketo-D-gluconate + H+ + Nicotinamide adenine dinucleotide phosphate - reduced → 2-Dehydro-L-gulonate + Nicotinamide adenine dinucleotide phosphate  (cytosol)
   Genes: dkgA or dkgB

109. 2-dehydro-L-gulonate reductase (NADH)
   2-Dehydro-L-gulonate + H+ + Nicotinamide adenine dinucleotide - reduced → L-Idonate + Nicotinamide adenine dinucleotide  (cytosol)
   Genes: ghrB

110. 2-dehydro-L-gulonate reductase (NADPH)
   2-Dehydro-L-gulonate + H+ + Nicotinamide adenine dinucleotide phosphate - reduced → L-Idonate + Nicotinamide adenine dinucleotide phosphate  (cytosol)
   Genes: ghrB

111. 2-Dehydro-L-gulonate reductase to gluconate (NADH)
   2-Dehydro-L-gulonate + H+ + Nicotinamide adenine dinucleotide - reduced → D-Gluconate + Nicotinamide adenine dinucleotide  (cytosol)
   Genes: ghrB

112. 2-Dehydro-L-gulonate reductase to gluconate (NADPH)
   2-Dehydro-L-gulonate + H+ + Nicotinamide adenine dinucleotide phosphate - reduced → D-Gluconate + Nicotinamide adenine dinucleotide phosphate  (cytosol)
   Genes: ghrB

113. L-arabinose isomerase, EC 5.3.1.4, 5.3.1.5
   L-Arabinose → L-Ribulose  (cytosol)
   Genes: araA Closed in the default model.

114. L-ribulokinase (L-ribulose), EC 2.7.1.16
   ATP + L-Ribulose → ADP + H+ + L-Ribulose 5-phosphate  (cytosol)
   Genes: araB Closed in the default model.

115. A-galactosidase (melibiose), EC 3.2.1.22
   H2O + Melibiose → D-Galactose + D-Glucose  (cytosol)
   Genes: melA

116. L-fucose isomerase, EC 5.3.1.3
   L-Fucose ⇌ L-fuculose  (cytosol)
   Genes: fucI

117. L-fuculokinase, EC 2.7.1.51
   ATP + L-fuculose → ADP + L-Fuculose 1-phosphate + H+  (cytosol)
   Genes: fucK

118. 3-(3-hydroxy-phenyl)propionate hydroxylase, EC 1.14.13.127
   3-(3-hydroxy-phenyl)propionate + H+ + Nicotinamide adenine dinucleotide - reduced + O2 → 3-(2,3-Dihydroxyphenyl)propanoate + H2O + Nicotinamide adenine dinucleotide  (cytosol)
   Genes: mhpA

119. 2,3-dihydroxypheylpropionate 1,2-dioxygenase, EC 1.13.11.16
   3-(2,3-Dihydroxyphenyl)propanoate + O2 → H+ + 2-Hydroxy-6-oxonona-2,4-diene-1,9-dioate  (cytosol)
   Genes: mhpB

120. 2-hydroxy-6-ketonona-2,4-dienedioic acid hydrolase, EC 3.7.1.14
   H2O + 2-Hydroxy-6-oxonona-2,4-diene-1,9-dioate → H+ + 2-Oxopent-4-enoate + Succinate  (cytosol)
   Genes: mhpC

121. L-ascorbate 6-phosphate lactonase, EC 3.1.1.-
   L-ascorbate-6-phosphate + H2O → 3-keto-L-gulonate-6-phosphate + H+  (cytosol)
   Genes: ulaG

122. 2-O-alpha-mannosyl-6-phosphate-D-glycerate hydrolase, EC 3.2.1.170
   H2O + 2(alpha-D-Mannosyl-6-phosphate)-D-glycerate → (R)-Glycerate + D-Mannose 6-phosphate  (cytosol)
   Genes: mngB

123. Tartronate semialdehyde reductase, EC 1.1.1.60
   2-Hydroxy-3-oxopropanoate + H+ + Nicotinamide adenine dinucleotide - reduced ⇌ (R)-Glycerate + Nicotinamide adenine dinucleotide  (cytosol)
   Genes: glxR or garR

124. Ureidoglycolate dehydrogenase, EC 1.1.1.154, 1.1.1.350
   Nicotinamide adenine dinucleotide + (-)-Ureidoglycolate → H+ + Nicotinamide adenine dinucleotide - reduced + Oxalureate  (cytosol)
   Genes: allD

125. N-acetylmuramate 6-phosphate hydrolase, EC 4.2.1.126
   N-acetylmuramate 6-phosphate + H2O → N-Acetyl-D-glucosamine 6-phosphate + D-Lactate  (cytosol)
   Genes: murQ

126. N-acetylglucosamine-6-phosphate deacetylase, EC 3.5.1.25
   N-Acetyl-D-glucosamine 6-phosphate + H2O → Acetate + D-Glucosamine 6-phosphate  (cytosol)
   Genes: nagA

127. Glucosamine-6-phosphate deaminase, EC 3.5.99.6
   D-Glucosamine 6-phosphate + H2O → D-Fructose 6-phosphate + Ammonium  (cytosol)
   Genes: nagB

128. N-acetylmannosamine 6-phosphate epimerase, EC 5.1.3.9
   N-Acetyl-D-mannosamine 6-phosphate ⇌ N-Acetyl-D-glucosamine 6-phosphate  (cytosol)
   Genes: nanE

129. Cytidine hydrolase, EC 3.2.2.3, 3.2.2.8
   Cytidine + H2O → Cytosine + D-Ribose  (cytosol)
   Genes: rihB or rihA or rihC

130. Taurine dioxygenase, EC 1.14.11.17
   2-Oxoglutarate + O2 + Taurine → Aminoacetaldehyde + CO2 + H+ + Sulfite + Succinate  (cytosol)
   Genes: tauD

131. Phosphopentomutase 2 (deoxyribose), EC 5.4.2.7
   2-Deoxy-D-ribose 1-phosphate ⇌ 2-Deoxy-D-ribose 5-phosphate  (cytosol)
   Genes: deoB

132. Deoxyribose-phosphate aldolase, EC 4.1.2.4
   2-Deoxy-D-ribose 5-phosphate → Acetaldehyde + Glyceraldehyde 3-phosphate  (cytosol)
   Genes: deoC

133. N-Acetylneuraminate lyase, EC 4.1.3.3
   N-Acetylneuraminate → N-Acetyl-D-mannosamine + Pyruvate  (cytosol)
   Genes: nanA

134. N-acetyl-D-mannosamine kinase, EC 2.7.1.60
   N-Acetyl-D-mannosamine + ATP → N-Acetyl-D-mannosamine 6-phosphate + ADP + H+  (cytosol)
   Genes: nanK

135. Glucarate dehydratase, EC 4.2.1.40
   D-Glucarate → 5-Dehydro-4-deoxy-D-glucarate + H2O  (cytosol)
   Genes: gudX or gudD

136. 5-dehydro-4-deoxyglucarate aldolase, EC 4.1.2.20
   5-Dehydro-4-deoxy-D-glucarate → 2-Hydroxy-3-oxopropanoate + Pyruvate  (cytosol)
   Genes: garL

137. Hydroxypyruvate isomerase, EC 5.3.1.22
   Hydroxypyruvate ⇌ 2-Hydroxy-3-oxopropanoate  (cytosol)
   Genes: hyi

138. Phenylpropanoate Dioxygenase, EC 1.14.12.19
   H+ + Nicotinamide adenine dinucleotide - reduced + O2 + Phenylpropanoate → Cis-3-(3-carboxyethyl)-3,5-cyclohexadiene-1,2-diol + Nicotinamide adenine dinucleotide  (cytosol)
   Genes: hcaD and hcaE and hcaC and hcaF

139. 2,3-dihydroxyphenylpropionate dehydrogenase, EC 1.3.1.87
   Cis-3-(3-carboxyethyl)-3,5-cyclohexadiene-1,2-diol + Nicotinamide adenine dinucleotide → 3-(2,3-Dihydroxyphenyl)propanoate + H+ + Nicotinamide adenine dinucleotide - reduced  (cytosol)
   Genes: hcaB

140. Arbutin 6-phosphate glucohydrolase, EC 3.2.1.86
   Arbutin 6-phosphate + H2O → D-Glucose 6-phosphate + Hydroquinone  (cytosol)
   Genes: bglA or bglB or ascB

141. 3-hydroxycinnamate hydroxylase, EC 1.14.13.127
   3-hydroxycinnamic acid + H+ + Nicotinamide adenine dinucleotide - reduced + O2 → 2,3-dihydroxicinnamic acid + H2O + Nicotinamide adenine dinucleotide  (cytosol)
   Genes: mhpA

142. Phytase (periplasm)
   6 H2O + Myo-Inositol hexakisphosphate → Myo-Inositol + 6 Phosphate  (periplasm)
   Genes: appA

143. Alpha,alpha-trehalase (periplasm), EC 3.2.1.28
   H2O + Trehalose → 2 D-Glucose  (periplasm)
   Genes: treA

144. Malate decarboxylating oxidoreductase (decarboxylating), EC 1.1.1.83
   D-Malate + Nicotinamide adenine dinucleotide → CO2 + Nicotinamide adenine dinucleotide - reduced + Pyruvate  (cytosol)
   Genes: dmlA

145. Lyxose isomerase, EC 5.3.1.-
   L-Lyxose → L-Xylulose  (cytosol)
   Genes: rhaA Closed in the default model.

146. L-xylulokinase, EC 2.7.1.53
   ATP + L-Xylulose → ADP + H+ + L-Xylulose 5-phosphate  (cytosol)
   Genes: araB or lyxK

147. Aldose-1-epimerase, EC 5.1.3.3
   Beta D-Galactose → D-Galactose  (periplasm)
   Genes: galM

148. UDPgalactose pyrophosphohydrolase, EC 3.6.1.45
   H2O + UDPgalactose → Alpha-D-Galactose 1-phosphate + 2 H+ + UMP  (periplasm)
   Genes: ushA

149. D-galactose 1-phosphatase, EC 3.1.3.94
   Alpha-D-Galactose 1-phosphate + H2O → D-Galactose + Phosphate  (periplasm)
   Genes: agp

150. UDP-N-acetyl-D-glucosamine pyrophosphohydrolase (periplasm), EC 3.6.1.45
   H2O + UDP-N-acetyl-D-glucosamine → N-Acetyl-D-glucosamine 1-phosphate + 2 H+ + UMP  (periplasm)
   Genes: ushA

151. N-acetyl-D-glucosamine 1-phosphatase (periplasm), EC 3.1.3.10
   N-Acetyl-D-glucosamine 1-phosphate + H2O → N-Acetyl-D-glucosamine + Phosphate  (periplasm)

152. UDP-N-acetyl-D-galactosamine pyrophosphohydrolase (periplasm), EC 3.6.1.45
   H2O + UDP-N-acetyl-D-galactosamine → N-Acetyl-D-galactosamine 1-phosphate + 2 H+ + UMP  (periplasm)
   Genes: ushA

153. N-acetyl-D-galactosamine 1-phosphatase (periplasm), EC 3.1.3.10
   N-Acetyl-D-galactosamine 1-phosphate + H2O → N-Acetyl-D-galactosamine + Phosphate  (periplasm)

154. UDP-D-glucuronate pyrophosphohydrolase (periplasm)
   H2O + UDP-D-glucuronate → D-Glucuronate 1-phosphate + 2 H+ + UMP  (periplasm)
   Genes: ushA

155. Glucuronate 1-phosphate phosphatase (periplasm)
   D-Glucuronate 1-phosphate + H2O → D-Glucuronate + Phosphate  (periplasm)

156. 2,3-diaminopropionate amonnia lyase, EC 4.3.1.15
   2,3-diaminopropionate + H2O → 2 Ammonium + Pyruvate  (cytosol)
   Genes: ygeX

157. B-galactosidase, EC 3.2.1.23, 3.2.1.108
   H2O + Lactose → D-Galactose + D-Glucose  (periplasm)
   Genes: bglX

158. L-fucose isomerase, EC 5.3.1.3
   D Arabinose ⇌ D-Ribulose  (cytosol)
   Genes: fucI

159. Ribose 5-phosphate phosphatase
   H2O + Alpha-D-Ribose 5-phosphate → Phosphate + D-Ribose  (periplasm)
   Genes: aphA or phoA

160. Ribose 1-phosphokinase
   ATP + Alpha-D-Ribose 1-phosphate → ADP + H+ + D-Ribose 1,5-bisphosphate  (cytosol)

161. Ribose-1,5-bisphosphokinase, EC 2.7.4.23
   ATP + D-Ribose 1,5-bisphosphate → ADP + 5-Phospho-alpha-D-ribose 1-diphosphate  (cytosol)
   Genes: phnN

162. Alpha-amylase
   1,4-alpha-D-glucan → Maltohexaose  (cytosol)
   Genes: amyA

163. Alpha-amylase (periplasm)
   1,4-alpha-D-glucan → Maltohexaose  (periplasm)
   Genes: malS

164. Uridine hydrolase, EC 3.2.2.3
   H2O + Uridine → D-Ribose + Uracil  (cytosol)
   Genes: rihB or rihA or rihC

165. Allose kinase, EC 2.7.1.55
   D-Allose + ATP → ADP + D-Allose 6-phosphate + H+  (cytosol)
   Genes: alsK

166. Allose 6-phosphate isomerase, EC 5.3.1.6
   D-Allose 6-phosphate ⇌ Allulose 6-phosphate  (cytosol)
   Genes: rpiB

167. Propane-1,2-diol:NADP+ 1-oxidoreductase, EC 1.1.1
   H+ + D-Lactaldehyde + Nicotinamide adenine dinucleotide phosphate - reduced → (R)-Propane-1,2-diol + Nicotinamide adenine dinucleotide phosphate  (cytosol)
   Genes: yahK

168. Galactarate dehydratase, EC 4.2.1.42
   D-Galactarate → 5-Dehydro-4-deoxy-D-glucarate + H2O  (cytosol)
   Genes: garD

169. 2,5-diketo-D-gluconate reductase (NADH)
   2,5-diketo-D-gluconate + H+ + Nicotinamide adenine dinucleotide - reduced → 5-Dehydro-D-gluconate + Nicotinamide adenine dinucleotide  (cytosol)
   Genes: ghrB

170. Glycerol 2-phosphate phosphatase (periplasmic), EC 3.1.3.19
   Glycerol 2-phosphate + H2O → Glycerol + Phosphate  (periplasm)
   Genes: aphA or phoA

171. UDPglucose pyrophosphohydrolase, EC 3.6.1.8, 3.6.1.45, 3.6.1.9
   H2O + UDPglucose → D-Glucose 1-phosphate + 2 H+ + UMP  (periplasm)
   Genes: ushA

172. Aldehyde dehydrogenase (propanal, NADP)
   H2O + Nicotinamide adenine dinucleotide phosphate + Propanal → 2 H+ + Nicotinamide adenine dinucleotide phosphate - reduced + Propionate (n-C3:0)  (cytosol)
   Genes: aldB or ahr or yqhD

173. Galactonate dehydratase, EC 4.2.1.140, 4.2.1.6
   D-Galactonate → 2-Dehydro-3-deoxy-D-galactonate + H2O  (cytosol)
   Genes: dgoD

174. 2-dehydro-3-deoxygalactonokinase, EC 2.7.1.58, 2.7.1.178
   2-Dehydro-3-deoxy-D-galactonate + ATP → 2-Dehydro-3-deoxy-D-galactonate 6-phosphate + ADP + H+  (cytosol)
   Genes: dgoK

175. 2 deoxyglucose 6 phosphatase, EC 3.1.3.68
   2 Deoxy D glucose 6 phosphate + H2O → 2 Deoxy D glucose + Phosphate  (cytosol)
   Genes: yigL or yniC or yfbT or cof

176. 2-Oxobutanoate formate lyase, EC 2.3.1.54
   2-Oxobutanoate + Coenzyme A → Formate + Propanoyl-CoA  (cytosol)
   Genes: (pflA and pflB and grcA) or (pflA and pflB) or (pflA and tdcE)

177. Formyl-CoA Transferase, EC 2.8.3.16
   Formyl-CoA(4-) + Oxalate ⇌ Formate + Oxalyl-CoA  (cytosol)
   Genes: frc

178. Oxalyl-CoA decarboxylase, EC 4.1.1.8
   H+ + Oxalyl-CoA → CO2 + Formyl-CoA(4-)  (cytosol)
   Genes: oxc

179. 6-phospho-beta-glucosidase
   6-Phospho-beta-D-glucosyl-(1,4)-D-glucose + H2O → D-Glucose 6-phosphate + D-Glucose  (cytosol)
   Genes: chbF or ascB or bglB

180. D(-)-tartrate dehydratase, EC 4.2.1.81
   D-tartrate → H2O + Oxaloacetate  (cytosol)
   Genes: fumB

181. Fructoselysine 3-epimerase
   Psicoselysine ⇌ Fructoselysine  (cytosol)
   Genes: frlC

182. Fructoselysine Kinase
   ATP + Fructoselysine → ADP + Fructoselysine Phosphate + H+  (cytosol)
   Genes: frlD

183. L-galactonate oxidoreductase, EC 1.1.1.
   L-Galactonate + Nicotinamide adenine dinucleotide → H+ + Nicotinamide adenine dinucleotide - reduced + D-Tagaturonate  (cytosol)
   Genes: lgoD

184. 3,5-cyclic-nucleotide phosphodiesterase
   Cyclic diguanosine monophosphate + H2O → 5-Phosphoguanylyl(3->5)guanosine + H+  (cytosol)
   Genes: yfgF or dosP or yhjH or gmr or yahA

185. Aldehyde dehydrogenase (phenylacetaldehyde, NAD), EC 1.2.1.5, 1.2.1.39
   H2O + Nicotinamide adenine dinucleotide + Phenylacetaldehyde ⇌ 2 H+ + Nicotinamide adenine dinucleotide - reduced + Phenylacetic acid  (cytosol)
   Genes: feaB

186. Phenylacetate-CoA ligase, EC 6.2.1.30
   ATP + Coenzyme A + Phenylacetic acid → AMP + Phenylacetyl-CoA + Diphosphate  (cytosol)
   Genes: paaK

187. Phenylacetyl-CoA thioesterase
   H2O + Phenylacetyl-CoA → Coenzyme A + H+ + Phenylacetic acid  (cytosol)
   Genes: paaI

188. Ring 1,2-phenylacetyl-CoA epoxidase (NADPH)
   H+ + Nicotinamide adenine dinucleotide phosphate - reduced + O2 + Phenylacetyl-CoA → H2O + Nicotinamide adenine dinucleotide phosphate + Ring 1,2-epoxyphenylacetyl-CoA  (cytosol)
   Genes: paaD and paaA and paaE and paaB and paaC

189. Ring 1,2-epoxyphenylacetyl-CoA isomerase (oxepin-CoA forming)
   Ring 1,2-epoxyphenylacetyl-CoA ⇌ 2-oxepin-2(3H)-ylideneacetyl-CoA  (cytosol)
   Genes: paaG

190. Oxepin-CoA hydrolase/ 3-oxo-5,6-dehydrosuberyl-CoA semialdehyde dehydrogenase (NADP+)
   2-oxepin-2(3H)-ylideneacetyl-CoA + 2 H2O + Nicotinamide adenine dinucleotide phosphate → 3-oxo-5,6-dehydrosuberyl-CoA + 2 H+ + Nicotinamide adenine dinucleotide phosphate - reduced  (cytosol)
   Genes: paaZ

191. 3-oxo-5,6-dehydrosuberyl-CoA thiolase, EC 2.3.1.223
   3-oxo-5,6-dehydrosuberyl-CoA + Coenzyme A → 2,3-dehydroadipyl-CoA + Acetyl-CoA  (cytosol)
   Genes: paaJ and paaG

192. 2,3-dehydroadipyl-CoA hydratase, EC 4.2.1.17
   2,3-dehydroadipyl-CoA + H2O ⇌ (3S)-3-Hydroxyadipyl-CoA  (cytosol)
   Genes: paaF

193. 3-hydroxyadipyl-CoA dehydrogenase (NAD+), EC 1.1.1.35, 1.1.1.157
   (3S)-3-Hydroxyadipyl-CoA + Nicotinamide adenine dinucleotide ⇌ H+ + Nicotinamide adenine dinucleotide - reduced + 3-Oxoadipyl-CoA  (cytosol)
   Genes: paaH

194. Acetyl-CoA:acetoacetyl-CoA transferase, EC 2.8.3.9, 2.8.3.8
   Acetoacetate + Acetyl-CoA → Acetoacetyl-CoA + Acetate  (cytosol)
   Genes: (atoA and atoD) or ydiF

195. Acetyl-CoA:hexanoate-CoA transferase, EC 2.8.3.8
   Acetyl-CoA + Hexanoate (n-C6:0) → Acetate + Hexanoyl-CoA (n-C6:0CoA)  (cytosol)
   Genes: atoA and atoD

196. D-xylonate dehydratase
   D-Xylonate ⇌ 2-dehydro-3-deoxy-D-arabinonate + H2O  (cytosol)
   Genes: yagF or yjhG

197. 1-O-Methyl-Beta-D-glucuronidase
   H2O + 1-O-methyl-Beta-D-glucuronate → D-Glucuronate + Methanol  (cytosol)
   Genes: uidA

198. Myo-Inositol:oxygen oxidoreductase, EC 1.13.99.1
   Myo-Inositol + O2 ⇌ D-Glucuronate + H2O + H+  (cytosol)
   Genes: yhiJ

199. 1,3-propanediol dehydrogenase
   3-Hydroxypropanal + H+ + Nicotinamide adenine dinucleotide phosphate - reduced ⇌ 1,3-Propanediol + Nicotinamide adenine dinucleotide phosphate  (cytosol)
   Genes: yqhD

200. Glycerol-2-phosphate phosphatase, EC 3.1.3.19
   Glycerol 2-phosphate + H2O → Glycerol + Phosphate  (cytosol)
   Genes: suhB

201. 2-hydroxyethyldisulfide reductase
   2-hydroxyethyldisulfide + 2 Reduced glutathione → Oxidized glutathione + 2 Mercaptoethanol  (cytosol)
   Genes: yghU or yfcG

202. 7-?-hydroxysteroid dehydrogenase
   Cholate c + Nicotinamide adenine dinucleotide → 3?,12?-dihydroxy-7-oxo-5?-cholan-24-oate + H+ + Nicotinamide adenine dinucleotide - reduced  (cytosol)
   Genes: hdhA

203. Phenylhydantoinase
   Phenylhydantoin + H2O → Phenylureidoacetic acid  (cytosol)
   Genes: hyuA

204. Dihydropteridine reductase, EC 1.5.1.34
   6,7-Dihydropteridine + 3 H+ + Nicotinamide adenine dinucleotide phosphate - reduced → Nicotinamide adenine dinucleotide phosphate + 5,6,7,8-tetrahydropteridine  (cytosol)
   Genes: nfsB

205. Dihydropteridine reductase (NADH), EC 1.5.1.34
   6,7-Dihydropteridine + 3 H+ + Nicotinamide adenine dinucleotide - reduced → Nicotinamide adenine dinucleotide + 5,6,7,8-tetrahydropteridine  (cytosol)
   Genes: nfsB

206. Hydroxyphenylacetyl-CoA thioesterase
   3,4-dihydroxyphenylacetyl-CoA + H2O → 3-4-Dihydroxyphenylacetate + Coenzyme A + H+  (cytosol)
   Genes: paaI

207. Chito-oligosaccharide mono-deacetylase
   Diacetylchitobiose-6-phosphate + H2O → Acetate + N-monoacetylchitobiose 6'-phosphate  (cytosol)
   Genes: chbG

208. Monoacetylchitobiose-6-phosphate hydrolase
   H2O + N-monoacetylchitobiose 6'-phosphate → N-Acetyl-D-glucosamine 6-phosphate + D-Glucosamine  (cytosol)
   Genes: chbF

209. NADPH-dependent curcumin reductase
   Curcumin + H+ + Nicotinamide adenine dinucleotide phosphate - reduced → Dihydrocurcumin + Nicotinamide adenine dinucleotide phosphate  (cytosol)
   Genes: curA

210. NADPH-dependent dihydrocurcumin reductase
   Dihydrocurcumin + H+ + Nicotinamide adenine dinucleotide phosphate - reduced → Nicotinamide adenine dinucleotide phosphate + Tetrahydrocurcumin  (cytosol)
   Genes: curA

211. Erythrose-4-phosphate phosphatase
   D-Erythrose 4-phosphate + H2O → D-erythrose + Phosphate  (cytosol)
   Genes: ybiV or yfbT or yqaB or yigL or yniC

212. Ribulose-5-Phosphate Phosphatase
   H2O + D-Ribulose 5-phosphate → Phosphate + D-Ribulose  (cytosol)
   Genes: yfbT

213. 3-phosphohydroxypyruvate phosphatase
   3-Phosphohydroxypyruvate + H2O → Hydroxypyruvate + Phosphate  (cytosol)
   Genes: nudL

214. Hydroxypyruvate reductase (NADPH), EC 1.1.1.79, 1.1.1.81
   H+ + Hydroxypyruvate + Nicotinamide adenine dinucleotide phosphate - reduced → (R)-Glycerate + Nicotinamide adenine dinucleotide phosphate  (cytosol)
   Genes: ghrA or ghrB

215. Hydroxypyruvate reductase (NADH), EC 1.1.1.26, 1.1.1.29, 1.1.1.81
   H+ + Hydroxypyruvate + Nicotinamide adenine dinucleotide - reduced → (R)-Glycerate + Nicotinamide adenine dinucleotide  (cytosol)
   Genes: ghrA or ghrB

216. L-rhamnonate dehydratase
   L-rhamnonate ⇌ H2O + 2-dehydro-3-deoxy-L-rhamnonate  (cytosol)
   Genes: rhmD

217. Sulfoquinovosidase
   H2O + 1-(?-D-sulfoquinovosyl)glycerol → Glycerol + Sulphoquinovose  (cytosol)
   Genes: yihQ

218. Sulfoquinovose isomerase
   Sulphoquinovose → 6-deoxy-6-sulphofructose  (cytosol)
   Genes: yihS

219. 6-deoxy-6-sulfofructose kinase
   ATP + 6-deoxy-6-sulphofructose → ADP + H+ + 6-deoxy-6-sulphofructose 1-phosphate  (cytosol)
   Genes: yihV

220. 6-deoxy-6-sulfofructose-1-phosphate aldolase
   6-deoxy-6-sulphofructose 1-phosphate → Dihydroxyacetone phosphate + Sulpholactaldehyde  (cytosol)
   Genes: yihT

221. 3-sulfolactaldehyde reductase
   H+ + Nicotinamide adenine dinucleotide - reduced + Sulpholactaldehyde → 2,3-Dihydroxypropane-1-sulfonate + Nicotinamide adenine dinucleotide  (cytosol)
   Genes: yihU

222. ?-D-ribose 1-methylphosphonate 5-triphosphate synthase
   ATP + Methylphosphonic acid → Adenine + ?-D-ribose-1-methylphosphonate-5-triphosphate  (cytosol)
   Genes: phnL and phnH and phnI and phnG

223. RPnTP hydrolase
   H2O + ?-D-ribose-1-methylphosphonate-5-triphosphate → H+ + Diphosphate + ?-D-ribose-1-methylphosphonate 5-phosphate  (cytosol)
   Genes: phnM

224. Carbon-phosphorous lyase
   ?-D-ribose-1-methylphosphonate 5-phosphate → Methane + 5-phospho-?-D-ribose 1,2-cyclic phosphate  (cytosol)
   Genes: phnJ

225. 5-phospho-?-D-ribosyl 1,2-cyclic phosphate phosphodiesterase
   H2O + 5-phospho-?-D-ribose 1,2-cyclic phosphate → H+ + D-Ribose 1,5-bisphosphate  (cytosol)
   Genes: phnP

226. D-fructose 1-phosphate phosphatase
   D-Fructose 1-phosphate + H2O → D-Fructose + Phosphate  (cytosol)
   Genes: yqaB or yfbT or ybiV or yidA

227. 3-Hydroxypropanal Dehydrogenase
   3-Hydroxypropanal + H2O + Nicotinamide adenine dinucleotide → 3-Hydroxypropanoate + 2 H+ + Nicotinamide adenine dinucleotide - reduced  (cytosol)
   Genes: puuC

228. 2-hydroxycyclohepta-1,4,6-triene-1-carboxyl-CoA thioesterase
   2-hydroxycyclohepta-1,4,6-triene-1-carboxyl-CoA + H2O → 2-hydroxycyclohepta-1,4,6-triene-1-carboxylate + Coenzyme A  (cytosol)
   Genes: paaY

229. Gamma-glutamyl-gamma-aminobutyric acid hydrolase, EC 3.5.1.94
   Gamma-glutamyl-gamma aminobutyric acid + H2O → 4-Aminobutanoate + L-Glutamate  (cytosol)
   Genes: puuD

230. Gamma glutamyl putrescine synthase, EC 6.3.1.11
   ATP + L-Glutamate + Putrescine → ADP + Gamma-glutamyl-putrescine + H+ + Phosphate  (cytosol)
   Genes: puuA

231. Gamma glutamyl putrescine oxidase
   Gamma-glutamyl-putrescine + H2O + O2 → Gamma-glutamyl-gamma-butyraldehyde + Hydrogen peroxide + Ammonium  (cytosol)
   Genes: puuB

232. Gamma-glutamyl-gamma aminobutyric acid dehydrogenase, EC 1.2.1.-
   Gamma-glutamyl-gamma-butyraldehyde + H2O + Nicotinamide adenine dinucleotide phosphate ⇌ Gamma-glutamyl-gamma aminobutyric acid + 2 H+ + Nicotinamide adenine dinucleotide phosphate - reduced  (cytosol)
   Genes: puuC

Subsystem: Alternate Carbon Metabolism